bin19.mdl (vicru93/Community-scale-metabolic-modelling-in-AD): Histidine metabolism
Organism: an organism or community that the file does not name
10 reactions and 8 genes.
The model file names no subsystems; reactions are grouped by the subsystem or pathway that their identifiers have in BiGG, VMH, KEGG or MetaCyc, so a group may be only a fragment of its pathway.

- 2-Oxoglutarate + L-histidinol-phosphate <-> L-Glutamate + imidazole acetol-phosphate in the cytosol. 5-Amino-2-oxopentanoate:2-oxoglutarate aminotransferase (EC 2.6.1.9), encoded by bin19.fa_assembly.RAST.CDS.881 and bin19.fa_assembly.RAST.CDS.881_mRNA. Rhea 23747; KEGG R03243; MetaNetX MNXR95852.
- ATP + PRPP -> PPi + H+ + Phosphoribosyl-ATP in the cytosol. 1-(5-phospho-D-ribosyl)-ATP:diphosphate phospho-alpha-D-ribosyl-transferase (EC 2.4.2.17), encoded by bin19.fa_assembly.RAST.CDS.285. Rhea 18476; KEGG R01071; MetaNetX MNXR139023, MNXR96132.
- H2O + Phosphoribosyl-ATP -> PPi + 2 H+ + Phosphoribosyl-AMP in the cytosol. Phosphoribosyl-ATP pyrophosphohydrolase (EC 3.6.1.31), no gene assigned. Rhea 22831, 22829; KEGG R04035; MetaNetX MNXR103155, MNXR139237.
- Phosphoribosyl-AMP + H2O -> phosphoribosylformiminoaicar-phosphate in the cytosol. 1-(5-phospho-D-ribosyl)-AMP 1,6-hydrolase (EC 3.5.4.19), no gene assigned. Rhea 20052, 20050; KEGG R04037; MetaNetX MNXR103154.
- H+ + phosphoribosylformiminoaicar-phosphate <-> phosphoribulosylformimino-AICAR-phosphate in the cytosol. N-(5'-Phospho-D-ribosylformimino)-5-amino-1- (5''-phospho-D-ribosyl)-4-imidazolecarboxamide ketol-isomerase (EC 5.3.1.16), encoded by bin19.fa_assembly.RAST.CDS.802_mRNA and bin19.fa_assembly.RAST.CDS.802. Rhea 15470, 15472; KEGG R04640; MetaNetX MNXR103169.
- L-Glutamine + phosphoribulosylformimino-AICAR-phosphate -> L-Glutamate + 2 H+ + D-erythro-imidazol-glycerol-phosphate + AICAR in the cytosol. Imidazole-glycerol-3-phosphate synthase (EC 4.1.3.-, 2.4.2.-, 4.3.2.10), no gene assigned. Rhea 24796, 24795; KEGG R04558; MetaNetX MNXR100811.
- D-erythro-imidazol-glycerol-phosphate -> H2O + imidazole acetol-phosphate in the cytosol. D-erythro-1-(Imidazol-4-yl)glycerol 3-phosphate hydro-lyase (EC 4.2.1.19), encoded by bin19.fa_assembly.RAST.CDS.880. Rhea 11043, 11041; KEGG R03457; MetaNetX MNXR100813.
- H2O + L-histidinol-phosphate -> Phosphate + L-Histidinol in the cytosol. L-Histidinol-phosphate phosphohydrolase (EC 3.1.3.15), encoded by bin19.fa_assembly.RAST.CDS.880. Rhea 14468, 14466; KEGG R03013; MetaNetX MNXR100642.
- NAD + L-Histidinol <-> NADH + H+ + L-Histidinal in the cytosol. L-Histidinol:NAD+ oxidoreductase (EC 1.1.1.23), encoded by bin19.fa_assembly.RAST.CDS.882_mRNA and bin19.fa_assembly.RAST.CDS.882. Rhea 33800, 33802; KEGG R03012; MetaNetX MNXR107887.
- H2O + NAD + L-Histidinal -> NADH + 2 H+ + L-Histidine in the cytosol. L-Histidinal:NAD+ oxidoreductase (EC 1.1.1.23), encoded by bin19.fa_assembly.RAST.CDS.882_mRNA and bin19.fa_assembly.RAST.CDS.882. Rhea 33806, 33804; KEGG R01163; MetaNetX MNXR106847.

Genes: bin19.fa_assembly.RAST.CDS.881, bin19.fa_assembly.RAST.CDS.881_mRNA, bin19.fa_assembly.RAST.CDS.285, bin19.fa_assembly.RAST.CDS.880, bin19.fa_assembly.RAST.CDS.882_mRNA, bin19.fa_assembly.RAST.CDS.882, bin19.fa_assembly.RAST.CDS.802_mRNA, bin19.fa_assembly.RAST.CDS.802